AGORA 1.03 Eubacterium brachy ATCC 33089: genome-scale metabolic model of Eubacterium brachy ATCC 33089
AGORA reconstructs the metabolism of human gut microbes semi-automatically (Magnusdottir et al. 2017, PMID 27893703).

The model has 973 reactions, 905 metabolites and 381 genes. Metabolites by compartment: cytosol 795, extracellular space 110.

Subsystems (reactions, genes):
- Glycerophospholipid metabolism: 158, 13
- Fatty acid synthesis: 128, 10
- Exchange/demand reaction: 118, 101
- Transport, extracellular: 115, 38
- Nucleotide interconversion: 49, 18
- Cell wall biosynthesis: 48, 16
- Glycolysis/gluconeogenesis: 23, 20
- Peptide metabolism: 18, 1
- NAD metabolism: 18, 10
- Pyruvate metabolism: 16, 13
- Methionine and cysteine metabolism: 15, 9
- Pyrimidine synthesis: 14, 16
- Folate metabolism: 14, 8
- Citric acid cycle: 12, 10
- Pyrimidine catabolism: 12, 8
- CoA synthesis: 11, 8
- Valine, leucine, and isoleucine metabolism: 11, 3
- Vitamin B2 metabolism: 11, 9
- Glycine, serine, alanine, and threonine metabolism: 11, 14
- Pentose phosphate pathway: 11, 9
- Terpenoid backbone biosynthesis: 10, 7
- Arginine and proline metabolism: 9, 9
- Purine catabolism: 9, 5
- Purine synthesis: 9, 8
- Thiamine metabolism: 8, 12
- Phenylalanine metabolism: 8, 8
- Lysine metabolism: 7, 3
- Aminosugar metabolism: 7, 4
- Propanoate metabolism: 6, 9
- Alanine and aspartate metabolism: 6, 8
- Glutamate metabolism: 6, 6
- Butanoate metabolism: 5, 2
- Vitamin B12 metabolism: 5, 1
- Ubiquinone and other terpenoid-quinone biosynthesis: 5, 0
- Vitamin B6 metabolism: 4, 4
- beta-Alanine metabolism: 4, 4
- Nucleotide salvage pathway: 4, 3
- Cholesterol metabolism: 4, 3
- Glutathione metabolism: 3, 2
- Biotin metabolism: 3, 4
- Reactions with no subsystem: 3, 11
- Fructose and mannose metabolism: 3, 4
- Tyrosine metabolism: 2, 5
- Fatty acid oxidation: 2, 3
- Histidine metabolism: 2, 2
- Urea cycle: 2, 2
- Miscellaneous: 2, 0
- Sulfur metabolism: 2, 3
- Aminobenzoate degradation: 1, 1
- Tryptophan metabolism: 1, 0
- Starch and sucrose metabolism: 1, 1
- Ascorbate and aldarate metabolism: 1, 1
- Galactose metabolism: 1, 0
- tRNA Charging: 1, 1
- Glyoxylate and dicarboxylate metabolism: 1, 1
- Biosynthesis of siderophore group nonribosomal peptides: 1, 1
- Squalene and cholesterol synthesis: 1, 0
- Lipopolysaccharide biosynthesis: 1, 1
- Taurine and hypotaurine metabolism: 1, 1
- Oxidative phosphorylation: 1, 3
- Vitamin A metabolism: 1, 2
- Selenoamino acid metabolism: 1, 1
- Nucleotide sugar metabolism: 1, 1
- ROS detoxification: 1, 1
- Others: 1, 1
- Pentose and glucuronate interconversions: 1, 1
- Unassigned: 1, 1
- Bile acid synthesis: 1, 2

Biomass reaction biomass103: 0.0079397 10-Formyltetrahydrofolate + 0.0079397 2-Demethylmenaquinone 8 + 0.0079397 5-Methyltetrahydrofolate + 0.0079397 acyl carrier protein + 0.0018061 Peptidoglycan polymer (n subunits) + 0.0079397 Adenosylcobalamin + 0.0018061 Anteisoheptadecanoyllipoteichoic acid (n=24), linked, unsubstituted + 0.0018061 Anteisoheptadecanoyllipoteichoic acid (n=24), linked, N-acetyl-D-glucosamine + 0.0018061 Anteisoheptadecanoyllipoteichoic acid (n=24), linked, D-alanine substituted + 0.0018061 Anteisoheptadecanoyllipoteichoic acid (n=24), linked, glucose substituted + 0.26756 L-alanine + 0.0079397 S-Adenosyl-L-methionine + 0.1934 L-argininium(1+) + 0.14833 L-asparagine + 0.14833 L-aspartate(1-) + 41.2914 ATP + 0.0079397 calcium(2+) + 0.0079397 Chloride + 0.0085871 cardiolipin (tetraoctadecanoyl, n-C18:0) + 0.0085871 cardiolipin (14-methyl-hexadecanoyl, anteiso-C17) + 0.0085871 cardiolipin (15-methyl-hexadecanoyl, iso-C17) + 0.0079397 Coenzyme A + 0.0079397 Co2+ + 0.026124 CTP + 0.0079397 Cu2+ + 0.056954 L-cysteine + 0.016688 dATP + 0.010189 dCTP + 0.010189 dGTP + DNA replication + 0.016688 dTTP + 0.0079397 Flavin adenine dinucleotide oxidized + 0.0079397 Fe2+ + 0.0079397 Fe3+ + 0.26101 L-glutamine + 0.26101 L-glutamate(1-) + 0.40933 Glycine + 0.0018061 glycerol teichoic acid (n=45), linked, unsubstituted + 0.0018061 glycerol teichoic acid (n=45), linked, D-ala substituted + 0.0018061 glycerol teichoic acid (n=45), linked, glucose substituted + 0.0079397 Reduced glutathione + 0.042403 GTP + 41.257 proton + 0.081948 L-histidine + 0.0018061 Isoheptadecanoyllipoteichoic acid (n=24), linked, unsubstituted + 0.0018061 Isoheptadecanoyllipoteichoic acid (n=24), linked, N-acetyl-D-glucosamine + 0.0018061 Isoheptadecanoyllipoteichoic acid (n=24), linked, D-alanine substituted + 0.0018061 Isoheptadecanoyllipoteichoic acid (n=24), linked, glucose substituted + 0.27043 L-isoleucine + 0.0079397 potassium + 0.34746 L-leucine + 0.3237 L-lysinium(1+) + 0.1135 L-methionine + 0.0079397 magnesium + 0.0079397 Mn2+ + 0.0079397 Menaquinone 8 + 0.0079397 Nicotinamide adenine dinucleotide + 0.0079397 Nicotinamide adenine dinucleotide phosphate + 0.0085871 phosphatidylethanolamine (dioctadecanoyl, n-C18:0) + 0.0085871 Phosphatidylethanolamine (14-methyl-hexadecanoyl, anteiso-C17) + 0.0085871 Phosphatidylethanolamine (15-methyl-hexadecanoyl, iso-C17) + 0.0085871 Phosphatidylglycerol (dioctadecanoyl, n-C18:0) + 0.0085871 Phosphatidylglycerol (14-methyl-hexadecanoyl, anteiso-C17) + 0.0085871 Phosphatidylglycerol (15-methyl-hexadecanoyl, iso-C17) + 0.17619 L-phenylalanine + 0.0079397 Protoheme + 0.16103 L-proline + Protein biosynthesis + 0.0079397 Putrescine + 0.0079397 Pyridoxal 5-phosphate + 0.0079397 Ubiquinone-8 + 0.0079397 Riboflavin + RNA transcription + 0.21675 L-serine + 0.0079397 Siroheme + 0.0079397 sulfate + 0.0079397 Spermidine + 0.0018061 Stearoyllipoteichoic acid (n=24), linked, unsubstituted + 0.0018061 Stearoyllipoteichoic acid (n=24), linked, N-acetyl-D-glucosamine + 0.0018061 Stearoyllipoteichoic acid (n=24), linked, D-alanine substituted + 0.0018061 Stearoyllipoteichoic acid (n=24), linked, glucose substituted + 0.0018061 minor teichoic acid (acetylgalactosamine glucose phosphate, n=30) + 0.0079397 5,6,7,8-Tetrahydrofolate + 0.0079397 Thiamine diphosphate + 0.18684 L-threonine + 0.054496 L-tryptophan + 0.11104 L-tyrosine + 0.0018061 Undecaprenyl diphosphate + 0.028225 UTP + 0.30772 L-valine + 0.0079397 Zinc => 0.0072242 Peptidoglycan polymer (n-1 subunits) + 41.257 ADP + 0.0079397 apoprotein + Produced biomass + 0.0079397 Cobinamide + 0.0079397 5,6-Dimethylbenzimidazole + 45.354 Water + 41.2491 hydrogenphosphate + 0.1849 Diphosphate